AGORA2 Bacillus thuringiensis HD 771: Terpenoid backbone biosynthesis
Organism: Bacillus thuringiensis HD 771
14 reactions and 10 genes.

1. 1-deoxy-D-xylulose 5-phosphate synthase, EC 4.1.3.37
   Glyceraldehyde 3-phosphate + H+ + Pyruvate → CO2 + 1-deoxy-D-xylulose 5-phosphate  (cytosol)
   Genes: 1218175.3.5734.peg

2. 1-deoxy-D-xylulose reductoisomerase, reversible, EC 1.1.1.267
   1-deoxy-D-xylulose 5-phosphate + H+ + NADPH ⇌ 2-C-methyl-D-erythritol 4-phosphate + NADP+  (cytosol)
   Genes: BTG_RS00145 or BTG_RS02645

3. 2-C-methyl-D-erythritol 4-phosphate cytidylyltransferase, EC 2.7.7.60
   2-C-methyl-D-erythritol 4-phosphate + CTP + H+ → 4-(cytidine 5-diphospho)-2-C-methyl-D-erythritol + Diphosphate  (cytosol)
   Genes: BTG_RS20105

4. 4-(cytidine 5-diphospho)-2-C-methyl-D-erythritol kinase, EC 2.7.1.148
   4-(cytidine 5-diphospho)-2-C-methyl-D-erythritol + ATP → 2-phospho-4-(cytidine 5-diphospho)-2-C-methyl-D-erythritol + ADP + H+  (cytosol)
   Genes: BTG_RS20330

5. 2-C-methyl-D-erythritol 2,4-cyclodiphosphate synthase, EC 4.6.1.12
   2-phospho-4-(cytidine 5-diphospho)-2-C-methyl-D-erythritol → 2-C-methyl-D-erythritol 2,4-cyclodiphosphate + CMP  (cytosol)
   Genes: BTG_RS20100

6. 2C-methyl-D-erythritol 2,4 cyclodiphosphate dehydratase, EC 1.17.7.1
   2-C-methyl-D-erythritol 2,4-cyclodiphosphate + NADH → 1-hydroxy-2-methyl-2-(E)-butenyl 4-diphosphate + H2O + NAD+  (cytosol)
   Genes: BTG_RS27400

7. 1-hydroxy-2-methyl-2-(E)-butenyl 4-diphosphate reductase (dmpp), EC 1.17.1.2
   1-hydroxy-2-methyl-2-(E)-butenyl 4-diphosphate + H+ + NADH → Dimethylallyl diphosphate + H2O + NAD+  (cytosol)
   Genes: BTG_RS27355

8. 4-hydroxy-3-methylbut-2-enyl diphosphate reductase (NADP), reversible, EC 1.17.1.2
   1-hydroxy-2-methyl-2-(E)-butenyl 4-diphosphate + H+ + NADPH ⇌ Dimethylallyl diphosphate + H2O + NADP+  (cytosol)
   Genes: BTG_RS27355

9. 1-hydroxy-2-methyl-2-(E)-butenyl 4-diphosphate reductase (ipdp), EC 1.17.1.2
   1-hydroxy-2-methyl-2-(E)-butenyl 4-diphosphate + H+ + NADH → H2O + Isopentenyl diphosphate + NAD+  (cytosol)
   Genes: BTG_RS27355

10. geranylgeranyltranstransferase, EC 2.5.1.81
   2-trans,6-trans,10-trans-geranylgeranyl diphosphate(3-) + Isopentenyl diphosphate → all-trans-Pentaprenyl diphosphate + Diphosphate  (cytosol)
   Genes: BTG_RS12730 or BTG_RS12740

11. trans-pentaprenyltranstransferase, EC 2.5.1.90
   Isopentenyl diphosphate + all-trans-Pentaprenyl diphosphate → all-trans-Hexaprenyl diphosphate + Diphosphate  (cytosol)
   Genes: BTG_RS12730 or BTG_RS12740

12. trans-hexaprenyltranstransferase, EC 2.5.1.30
   all-trans-Hexaprenyl diphosphate + Isopentenyl diphosphate → all-trans-Heptaprenyl diphosphate + Diphosphate  (cytosol)
   Genes: BTG_RS12730 and BTG_RS12740

13. all-trans-Heptaprenyltransferase, EC 2.5.1.90
   all-trans-Heptaprenyl diphosphate + Isopentenyl diphosphate → all-trans-Octaprenyl diphosphate + Diphosphate  (cytosol)

14. isopentenyl-diphosphateNAD(P)+ oxidoreductase, EC 1.17.1.2
   1-hydroxy-2-methyl-2-(E)-butenyl 4-diphosphate + H+ + NADPH → H2O + Isopentenyl diphosphate + NADP+  (cytosol)
   Genes: BTG_RS27355